M_xanthus_model_V3 (BondonMickael/M_xanthus-E_coli-Predation): Fatty Acid Degradation
Organism: an organism or community that the file does not name
15 reactions and 34 genes.
The model file names no subsystems; reactions are grouped by the subsystem or pathway that their identifiers have in BiGG, VMH, KEGG or MetaCyc, so a group may be only a fragment of its pathway.

- FAD + H+ + Octanoyl-CoA <-> FADH2 + (2E)-Octenoyl-CoA in the cytosol. Octanoyl-CoA:oxygen 2-oxidoreductase (EC 1.3.3.6, 1.3.99.3, 1.3.99.-, 1.3.99.13), encoded by (MXAN_3795 and MXAN_5921 and MXAN_3797) or (MXAN_6432 and MXAN_4304 and MXAN_3760 and MXAN_3797 and MXAN_5616 and MXAN_5895 and MXAN_6989 and MXAN_3048 and MXAN_0422 and MXAN_2969 and MXAN_3795 and MXAN_3978 and MXAN_7311 and MXAN_4671 and MXAN_5921 and MXAN_0797).
- NAD + Octanoyl-CoA <-> H+ + NADH + (2E)-Octenoyl-CoA in the cytosol. acyl-CoA dehydrogenase (octanoyl-CoA), encoded by MXAN_3795 and MXAN_5921 and MXAN_3797.
- (S)-3-Hydroxybutyryl-CoA + NAD <-> Acetoacetyl-CoA + H+ + NADH in the cytosol. (S)-3-Hydroxybutanoyl-CoA:NAD+ oxidoreductase (EC 1.1.1.35, 1.1.1.211), encoded by (MXAN_2712 and MXAN_5371 and MXAN_2034 and MXAN_6608 and MXAN_5549 and MXAN_6987 and MXAN_7157) or (MXAN_5371 and MXAN_5136 and MXAN_3800 and MXAN_6987) or MXAN_5136.
- 2 Acetyl-CoA <-> Acetoacetyl-CoA + CoA in the cytosol. Acetyl-CoA:acetyl-CoA C-acetyltransferase (EC 2.3.1.9), encoded by MXAN_6988 or (MXAN_3791 and MXAN_5372 and MXAN_2963 and MXAN_5883) or (MXAN_3791 and MXAN_5883) or (MXAN_4028 and MXAN_7243 and MXAN_5479).
- Lauroyl-CoA + FAD + H+ <-> FADH2 + (2E)-Dodecenoyl-CoA in the cytosol. Lauroyl-CoA:(acceptor) 2,3-oxidoreductase (EC 1.3.3.6, 1.3.99.3, 1.3.99.-, 1.3.99.13), encoded by (MXAN_3795 and MXAN_5921 and MXAN_3797) or (MXAN_6432 and MXAN_4304 and MXAN_3760 and MXAN_3797 and MXAN_5616 and MXAN_5895 and MXAN_6989 and MXAN_3048 and MXAN_0422 and MXAN_2969 and MXAN_3795 and MXAN_3978 and MXAN_7311 and MXAN_4671 and MXAN_5921 and MXAN_0797).
- NAD + Myristoyl-CoA <-> H+ + NADH + (2E)-Tetradecenoyl-CoA in the cytosol. acyl-CoA dehydrogenase (tetradecanoyl-CoA), encoded by MXAN_3795 and MXAN_5921 and MXAN_3797.
- FAD + H+ + Myristoyl-CoA <-> FADH2 + (2E)-Tetradecenoyl-CoA in the cytosol. Tetradecanoyl-CoA:(acceptor) 2,3-oxidoreductase (EC 1.3.3.6, 1.3.99.3, 1.3.99.-, 1.3.99.13), encoded by MXAN_6432 and MXAN_4304 and MXAN_3760 and MXAN_3797 and MXAN_5616 and MXAN_5895 and MXAN_6989 and MXAN_3048 and MXAN_0422 and MXAN_2969 and MXAN_3795 and MXAN_3978 and MXAN_7311 and MXAN_4671 and MXAN_5921 and MXAN_0797.
- Decanoyl-CoA + FAD + H+ <-> (2E)-Decenoyl-CoA + FADH2 in the cytosol. Decanoyl-CoA:(acceptor) 2,3-oxidoreductase (EC 1.3.3.6, 1.3.99.3, 1.3.99.-, 1.3.99.13), encoded by (MXAN_3795 and MXAN_5921 and MXAN_3797) or (MXAN_6432 and MXAN_4304 and MXAN_3760 and MXAN_3797 and MXAN_5616 and MXAN_5895 and MXAN_6989 and MXAN_3048 and MXAN_0422 and MXAN_2969 and MXAN_3795 and MXAN_3978 and MXAN_7311 and MXAN_4671 and MXAN_5921 and MXAN_0797).
- FAD + Glutaryl-CoA + H+ -> Crotonyl-CoA + CO2 + FADH2 in the cytosol. Glutaryl-CoA:(acceptor) 2,3-oxidoreductase (decarboxylating) (EC 1.3.99.7), encoded by MXAN_6432 and MXAN_4304 and MXAN_3760 and MXAN_3797 and MXAN_5616 and MXAN_5895 and MXAN_6989 and MXAN_3048 and MXAN_0422 and MXAN_2969 and MXAN_3795 and MXAN_3978 and MXAN_7311 and MXAN_4671 and MXAN_5921 and MXAN_0797.
- Butyryl-CoA + FAD + H+ <-> Crotonyl-CoA + FADH2 in the cytosol. Butanoyl-CoA:oxygen 2-oxidoreductase (EC 1.3.3.6, 1.3.99.-, 1.3.99.2, 1.3.99.3, 1.3.8.1), encoded by (MXAN_3795 and MXAN_5921 and MXAN_3797) or (MXAN_6432 and MXAN_4304 and MXAN_3760 and MXAN_3797 and MXAN_5616 and MXAN_5895 and MXAN_6989 and MXAN_3048 and MXAN_0422 and MXAN_2969 and MXAN_3795 and MXAN_3978 and MXAN_7311 and MXAN_4671 and MXAN_5921 and MXAN_0797).
- (S)-3-Hydroxybutyryl-CoA <-> Crotonyl-CoA + H2O in the cytosol. (S)-3-Hydroxybutanoyl-CoA hydro-lyase (EC 4.2.1.17, 4.2.1.55, 4.2.1.-), encoded by MXAN_2712 and MXAN_5371 and MXAN_2034 and MXAN_6608 and MXAN_5549 and MXAN_6987 and MXAN_7157.
- H2O + Myristoyl-CoA -> CoA + H+ + Myristic acid in the cytosol. myristoyl-CoA hydrolase [c] (EC 3.1.2.2), encoded by MXAN_3828.
- (S)-3-Hydroxybutyryl-CoA <-> (R)-3-Hydroxybutanoyl-CoA in the cytosol. (S)-3-Hydroxybutanoyl-CoA 3-epimerase (EC 5.1.2.3), encoded by MXAN_5371 and MXAN_6987.
- FAD + H+ + Palmitoyl-CoA <-> FADH2 + (2E)-Hexadecenoyl-CoA in the cytosol. Palmitoyl-CoA:oxygen 2-oxidoreductase (EC 1.3.3.6, 1.3.8.9, 1.3.99.13, 1.3.99.-, 1.3.99.3), encoded by (MXAN_3795 and MXAN_5921 and MXAN_3797) or (MXAN_6432 and MXAN_4304 and MXAN_3760 and MXAN_3797 and MXAN_5616 and MXAN_5895 and MXAN_6989 and MXAN_3048 and MXAN_0422 and MXAN_2969 and MXAN_3795 and MXAN_3978 and MXAN_7311 and MXAN_4671 and MXAN_5921 and MXAN_0797).
- FAD + H+ + Hexanoyl-CoA <-> FADH2 + (2E)-Hexenoyl-CoA in the cytosol. Hexanoyl-CoA:(acceptor) 2,3-oxidoreductase (EC 1.3.3.6, 1.3.99.13, 1.3.99.-, 1.3.99.3, 1.3.8.1), encoded by (MXAN_3795 and MXAN_5921 and MXAN_3797) or (MXAN_6432 and MXAN_4304 and MXAN_3760 and MXAN_3797 and MXAN_5616 and MXAN_5895 and MXAN_6989 and MXAN_3048 and MXAN_0422 and MXAN_2969 and MXAN_3795 and MXAN_3978 and MXAN_7311 and MXAN_4671 and MXAN_5921 and MXAN_0797).

Genes: MXAN_3795, MXAN_5921, MXAN_3797, MXAN_6432, MXAN_4304, MXAN_3760, MXAN_5616, MXAN_5895, MXAN_6989, MXAN_3048, MXAN_0422, MXAN_2969, MXAN_3978, MXAN_7311, MXAN_4671, MXAN_0797, MXAN_2712, MXAN_5371, MXAN_2034, MXAN_6608, MXAN_5549, MXAN_6987, MXAN_7157, MXAN_5136, MXAN_3800, MXAN_6988, MXAN_3791, MXAN_5372, MXAN_2963, MXAN_5883, MXAN_4028, MXAN_7243, MXAN_5479, MXAN_3828